Transport [m, mm] in Saccharomyces cerevisiae S288C
Subsystem of The Consensus Genome-Scale Metabolic Model of Yeast (hongzhonglu/digital_cell_course), a genome-scale metabolic model of Saccharomyces cerevisiae S288C. It holds 4 reactions and 2 genes.

- H+ [mitochondrion] ⇌ H+ [mitochondrial membrane]. H+ transport, mitochondrion-mitochondrial membrane, no gene assigned.
- glycerol 3-phosphate [mitochondrion] ⇌ glycerol 3-phosphate [mitochondrial membrane]. glycerol 3-phosphate transport, mitochondrion-mitochondrial membrane, no gene assigned.
- phosphate [mitochondrion] ⇌ phosphate [mitochondrial membrane]. phosphate transport, mitochondrion-mitochondrial membrane, encoded by PIC2 [YER053C] or MIR1 [YJR077C].
- diphosphate [mitochondrion] ⇌ diphosphate [mitochondrial membrane]. diphosphate transport, mitochondrion-mitochondrial membrane, no gene assigned.